One subsystem of 1263011.0 (lanl/friendlyNets), a genome-scale metabolic model of Firmicutes bacterium CAG:238: 85 reactions and 79 genes.
The model file names no subsystems; reactions are grouped by the subsystem or pathway that their identifiers have in BiGG, VMH, KEGG or MetaCyc, so a group may be only a fragment of its pathway.

- H+ [extracellular space] + Fumarate [extracellular space] ⇌ Fumarate [cytosol] + H+ [cytosol]. Transport of dicarboxylates, extracellular (EC 2.A.56.-.-), encoded by CDA91301.1.
- Succinate [extracellular space] + H+ [extracellular space] ⇌ Succinate [cytosol] + H+ [cytosol]. Transport of succinate, extracellular (EC 2.A.56.-.-), encoded by CDA91301.1.
- L-methionine R-oxide [extracellular space] + H2O [cytosol] + ATP [cytosol] → L-methionine R-oxide [cytosol] + ADP [cytosol] + Phosphate [cytosol] + H+ [cytosol]. L-methionine R-oxide transport via ABC system, encoded by CDA91730.1 and CDA91728.1.
- Pb [cytosol] + H2O [cytosol] + ATP [cytosol] → Pb [extracellular space] + ADP [cytosol] + Phosphate [cytosol] + H+ [cytosol]. Lead (Pb+2) ABC transporter, encoded by CDA89325.1 or CDA90690.1.
- L-alanylglycine [extracellular space] + H2O [cytosol] + ATP [cytosol] → L-alanylglycine [cytosol] + ADP [cytosol] + Phosphate [cytosol] + H+ [cytosol]. oligopeptide-transporting ATPase (EC 3.6.3.23, 3.A.1.5.-), encoded by CDA90799.1 or CDA91416.1 or CDA89485.1.
- ala-L-Thr-L [extracellular space] + H2O [cytosol] + ATP [cytosol] → ala-L-Thr-L [cytosol] + ADP [cytosol] + Phosphate [cytosol] + H+ [cytosol]. Dipeptide transport via ABC system (ala-thr) (EC 3.A.1.5.-), encoded by CDA90799.1 or CDA91416.1 or CDA89485.1.
- ala-L-glu-L [extracellular space] + H2O [cytosol] + ATP [cytosol] → ala-L-glu-L [cytosol] + ADP [cytosol] + Phosphate [cytosol] + H+ [cytosol]. Dipeptide transport via ABC system (ala-glu) (EC 3.A.1.5.-), encoded by CDA90799.1 or CDA91416.1 or CDA89485.1.
- L-Proline [extracellular space] + Na+ [extracellular space] ⇌ L-Proline [cytosol] + Na+ [cytosol]. Na+/Proline-L symporter, encoded by CDA91709.1.
- Cd2+ [cytosol] + H2O [cytosol] + ATP [cytosol] → Cd2+ [extracellular space] + ADP [cytosol] + Phosphate [cytosol] + H+ [cytosol]. Cadmium-translocating P-type ATPase (EC 3.6.3.3, 3.6.3.46, 3.A.3.-.-), encoded by CDA89325.1 or CDA90690.1.
- L-Leucine [extracellular space] + H2O [cytosol] + ATP [cytosol] → L-Leucine [cytosol] + ADP [cytosol] + Phosphate [cytosol] + H+ [cytosol]. nonpolar-amino-acid-transporting ATPase (EC 3.6.3.22), encoded by CDA89401.1 or CDA89396.1 or CDA90888.1 or CDA89394.1 or CDA90887.1 or CDA90892.1 or CDA89400.1 or CDA89398.1 or CDA90890.1 or CDA90891.1 or CDA89399.1.
- chromate [cytosol] + H+ [extracellular space] ⇌ chromate [extracellular space] + H+ [cytosol]. chromate transport out via proton antiport (EC 2.A.51.-.-), encoded by CDA89368.1 or CDA89366.1.
- Cys-Gly [extracellular space] + H2O [cytosol] + ATP [cytosol] → Cys-Gly [cytosol] + ADP [cytosol] + Phosphate [cytosol] + H+ [cytosol]. oligopeptide-transporting ATPase (EC 3.6.3.23, 3.A.1.5.-), encoded by CDA91419.1 or CDA89949.1 or CDA90799.1 or CDA91416.1 or CDA89485.1.
- Malonate [extracellular space] + Na+ [extracellular space] ⇌ Malonate [cytosol] + Na+ [cytosol]. transport of malonate [extraorganism-cytosol](secondary symport), encoded by CDA91762.1 and CDA91761.1.
- K+ [extracellular space] + H+ [extracellular space] ⇌ K+ [cytosol] + H+ [cytosol]. potassium irreversible transport via proton symporter (EC 2.A.37.-.-), encoded by CDA90367.1 or CDA90368.1.
- Gly-Met [extracellular space] + H2O [cytosol] + ATP [cytosol] → Gly-Met [cytosol] + ADP [cytosol] + Phosphate [cytosol] + H+ [cytosol]. oligopeptide-transporting ATPase (EC 3.6.3.23, 3.A.1.5.-), encoded by CDA90799.1 or CDA91416.1 or CDA89485.1.
- Phosphate [extracellular space] + H2O [cytosol] + ATP [cytosol] → ADP [cytosol] + 2 Phosphate [cytosol] + H+ [cytosol]. phosphate-transporting ATPase (EC 3.6.3.27, 3.A.1.7.-, 7.3.2.1), encoded by CDA91046.1 or CDA91050.1 or CDA90943.1 or CDA92044.1 or CDA91627.1 or CDA91048.1 or CDA91047.1.
- L-Methionine [extracellular space] + H2O [cytosol] + ATP [cytosol] → L-Methionine [cytosol] + ADP [cytosol] + Phosphate [cytosol] + H+ [cytosol]. nonpolar-amino-acid-transporting ATPase (EC 3.6.3.22), encoded by CDA91729.1 or (CDA91730.1 and CDA91728.1).
- Zn2+ [extracellular space] + H2O [cytosol] + ATP [cytosol] → Zn2+ [cytosol] + ADP [cytosol] + Phosphate [cytosol] + H+ [cytosol]. zinc transport via ABC system (EC 3.A.1.15.-, 7.2.2.s), encoded by CDA92612.1 or CDA92609.1 or CDA92611.1.
- ala-L-asp-L [extracellular space] + H2O [cytosol] + ATP [cytosol] → ala-L-asp-L [cytosol] + ADP [cytosol] + Phosphate [cytosol] + H+ [cytosol]. oligopeptide-transporting ATPase (EC 3.6.3.23, 3.A.1.5.-), encoded by CDA90799.1 or CDA91416.1 or CDA89485.1.
- Gly-Phe [extracellular space] + H2O [cytosol] + ATP [cytosol] → ADP [cytosol] + Phosphate [cytosol] + H+ [cytosol] + Gly-Phe [cytosol]. Gly-Phe ABC transporters (EC 3.A.1.5.-), encoded by CDA90799.1 or CDA91416.1 or CDA89485.1.
- Spermidine [extracellular space] + H2O [cytosol] + ATP [cytosol] → Spermidine [cytosol] + ADP [cytosol] + Phosphate [cytosol] + H+ [cytosol]. spermidine transport via ABC system (EC 3.6.3.31), encoded by CDA92159.1 or CDA92160.1 or CDA92158.1.
- D-Methionine [extracellular space] + H2O [cytosol] + ATP [cytosol] → D-Methionine [cytosol] + ADP [cytosol] + Phosphate [cytosol] + H+ [cytosol]. D-methionine transport via ABC system (EC 7.4.2.j), encoded by CDA91730.1 and CDA91728.1.
- Gly-Cys [extracellular space] + H2O [cytosol] + ATP [cytosol] → ADP [cytosol] + Phosphate [cytosol] + H+ [cytosol] + Gly-Cys [cytosol]. Gly-Cys ABC transporters (EC 3.A.1.5.-), encoded by CDA89950.1 or CDA89951.1 or CDA91424.1 or CDA90799.1 or CDA91416.1 or CDA89485.1.
- Putrescine [extracellular space] + H2O [cytosol] + ATP [cytosol] → Putrescine [cytosol] + ADP [cytosol] + Phosphate [cytosol] + H+ [cytosol]. putrescine transport via ABC system (EC 3.6.3.31), encoded by CDA92159.1 or CDA92160.1 or CDA92158.1.
- Gly-Gln [extracellular space] + H2O [cytosol] + ATP [cytosol] → ADP [cytosol] + Phosphate [cytosol] + H+ [cytosol] + Gly-Gln [cytosol]. oligopeptide-transporting ATPase (EC 3.6.3.23, 3.A.1.5.-), encoded by CDA90799.1 or CDA91416.1 or CDA89485.1.
- Allantoin [extracellular space] + H+ [extracellular space] ⇌ Allantoin [cytosol] + H+ [cytosol]. allantoin transport in via proton symport, encoded by CDA89347.1 or CDA90125.1 or CDA90067.1 or CDA90753.1.
- Cytosine [extracellular space] + H+ [extracellular space] ⇌ Cytosine [cytosol] + H+ [cytosol]. cytosine transport in via proton symport, encoded by CDA89347.1 or CDA90125.1 or CDA90067.1 or CDA90753.1.
- Thiamin [extracellular space] + H+ [extracellular space] ⇌ Thiamin [cytosol] + H+ [cytosol]. Thiamine transporter, encoded by CDA89347.1 or CDA90125.1 or CDA90067.1 or CDA90753.1.
- Fe2+ [cytosol] ⇌ Fe2+ [extracellular space]. iron (II) transport via diffusion (extracellular to periplasm), encoded by CDA89844.1 or CDA91184.1 or CDA89832.1.
- Formate [extracellular space] + H+ [extracellular space] ⇌ Formate [cytosol] + H+ [cytosol]. formate transport in via proton symport, encoded by CDA89482.1.
- Gly-Tyr [extracellular space] + H2O [cytosol] + ATP [cytosol] → ADP [cytosol] + Phosphate [cytosol] + H+ [cytosol] + Gly-Tyr [cytosol]. Gly-Try ABC transporters (EC 3.A.1.5.-), encoded by CDA90799.1 or CDA91416.1 or CDA89485.1.
- H+ [cytosol] + Na+ [extracellular space] ⇌ H+ [extracellular space] + Na+ [cytosol]. Proton sodium antiport, encoded by ((CDA92420.1 or CDA89513.1 or CDA90037.1 or CDA90873.1 or CDA91167.1 or CDA92316.1 or CDA91236.1 or CDA90869.1 or CDA91757.1 or CDA91981.1 or CDA90868.1 or CDA91457.1) and (CDA91443.1 or CDA91554.1 or CDA92495.1)) or CDA91443.1 or CDA91554.1 or CDA92495.1.
- Co2+ [cytosol] ⇌ Co2+ [extracellular space]. cobalt (Co+2) transport via diffusion (extracellular to periplasm), encoded by CDA90894.1.
- Nitrate [cytosol] + Ubiquinol-8 [cytosol] + 2 H+ [cytosol] → Nitrite [cytosol] + Ubiquinone-8 [cytosol] + H2O [cytosol] + 2 H+ [extracellular space]. Nitrate reductase (Ubiquinol-8) (periplasm) (EC 1.7.99.4), encoded by CDA89343.1 or CDA89865.1.
- Cytochrome-C-red [cytosol] + 3 H+ [extracellular space] + Nitrate [cytosol] ⇌ Cytochrome-C-ox [cytosol] + H2O [cytosol] + Nitrite [cytosol]. Nitrate reductase cytochrome-c type (2 protons translocated), encoded by CDA89343.1 or CDA89865.1.
- L-Methionine S-oxide [extracellular space] + H2O [cytosol] + ATP [cytosol] → L-Methionine S-oxide [cytosol] + ADP [cytosol] + Phosphate [cytosol] + H+ [cytosol]. L-methionine S-oxide transport via ABC system, encoded by CDA91730.1 and CDA91728.1.
- Hg2+ [cytosol] + H2O [cytosol] + ATP [cytosol] → Hg2+ [extracellular space] + ADP [cytosol] + Phosphate [cytosol] + H+ [cytosol]. Mercury (Hg+2) ABC transporter (periplasm), encoded by CDA89325.1 or CDA90690.1.
- Ala-Leu [extracellular space] + H2O [cytosol] + ATP [cytosol] → ADP [cytosol] + Phosphate [cytosol] + H+ [cytosol] + Ala-Leu [cytosol]. oligopeptide-transporting ATPase (EC 3.6.3.23, 3.A.1.5.-), encoded by CDA90799.1 or CDA91416.1 or CDA89485.1.
- gly-asp-L [extracellular space] + H2O [cytosol] + ATP [cytosol] → ADP [cytosol] + Phosphate [cytosol] + H+ [cytosol] + gly-asp-L [cytosol]. oligopeptide-transporting ATPase (EC 3.6.3.23), encoded by CDA90799.1 or CDA91416.1 or CDA89485.1.
- Phosphate [extracellular space] + 3 Na+ [extracellular space] ⇌ Phosphate [cytosol] + 3 Na+ [cytosol]. phosphate transport in/out via three Na+ symporter (EC 2.A.58.-.-), encoded by CDA92038.1 or CDA90622.1.
- gly-pro-L [extracellular space] + H2O [cytosol] + ATP [cytosol] → ADP [cytosol] + Phosphate [cytosol] + H+ [cytosol] + gly-pro-L [cytosol]. Dipeptide transport via ABC system (gly-pro-L) (EC 3.A.1.5.-), encoded by CDA90799.1 or CDA91416.1 or CDA89485.1.
- Gly-Leu [extracellular space] + H2O [cytosol] + ATP [cytosol] → ADP [cytosol] + Phosphate [cytosol] + H+ [cytosol] + Gly-Leu [cytosol]. Gly-Leu ABC transporters (EC 3.A.1.5.-), encoded by CDA90799.1 or CDA91416.1 or CDA89485.1.
- L-Isoleucine [extracellular space] + H2O [cytosol] + ATP [cytosol] → L-Isoleucine [cytosol] + ADP [cytosol] + Phosphate [cytosol] + H+ [cytosol]. nonpolar-amino-acid-transporting ATPase (EC 3.6.3.22), encoded by CDA89396.1 or CDA90888.1 or CDA89401.1 or CDA89394.1 or CDA90887.1 or CDA90892.1 or CDA89400.1 or CDA89398.1 or CDA90890.1 or CDA90891.1 or CDA89399.1.
- BIOT [extracellular space] + H2O [cytosol] + ATP [cytosol] → ADP [cytosol] + Phosphate [cytosol] + H+ [cytosol] + BIOT [cytosol]. Biotin ABC transporter, encoded by CDA91377.1.
- H+ [extracellular space] + K+ [cytosol] ⇌ H+ [cytosol] + K+ [extracellular space]. potassium transport out via proton antiport (EC 2.A.37.-.-), encoded by CDA90370.1.
- gly-glu-L [extracellular space] + H2O [cytosol] + ATP [cytosol] → ADP [cytosol] + Phosphate [cytosol] + H+ [cytosol] + gly-glu-L [cytosol]. Dipeptide transport via ABC system (gly-glu), encoded by CDA90799.1 or CDA91416.1 or CDA89485.1.
- Ala-Gln [extracellular space] + H2O [cytosol] + ATP [cytosol] → ADP [cytosol] + Phosphate [cytosol] + H+ [cytosol] + Ala-Gln [cytosol]. oligopeptide-transporting ATPase (EC 3.6.3.23, 3.A.1.5.-), encoded by CDA90799.1 or CDA91416.1 or CDA89485.1.
- Uracil [extracellular space] + H+ [extracellular space] ⇌ H+ [cytosol] + Uracil [cytosol]. Uracil permease (EC 2.A.40.-.-), encoded by CDA92407.1 or CDA89347.1 or CDA90125.1 or CDA90067.1 or CDA90753.1.
- met-L-ala-L [extracellular space] + H2O [cytosol] + ATP [cytosol] → ADP [cytosol] + Phosphate [cytosol] + H+ [cytosol] + met-L-ala-L [cytosol]. Dipeptide transport via ABC system (met-ala) (EC 3.A.1.5.-), encoded by CDA90799.1 or CDA91416.1 or CDA89485.1.
- L-Valine [extracellular space] + H2O [cytosol] + ATP [cytosol] → L-Valine [cytosol] + ADP [cytosol] + Phosphate [cytosol] + H+ [cytosol]. nonpolar-amino-acid-transporting ATPase (EC 3.6.3.22), encoded by CDA89396.1 or CDA90888.1 or CDA89401.1 or CDA89394.1 or CDA90887.1 or CDA90892.1 or CDA89400.1 or CDA89398.1 or CDA90890.1 or CDA90891.1 or CDA89399.1.
- gly-asn-L [extracellular space] + H2O [cytosol] + ATP [cytosol] → gly-asn-L [cytosol] + ADP [cytosol] + Phosphate [cytosol] + H+ [cytosol]. Dipeptide transport via ABC system (gly-asn) (EC 3.A.1.5.-), encoded by CDA90799.1 or CDA91416.1 or CDA89485.1.
- Ala-His [extracellular space] + H2O [cytosol] + ATP [cytosol] → ADP [cytosol] + Phosphate [cytosol] + H+ [cytosol] + Ala-His [cytosol]. oligopeptide-transporting ATPase (EC 3.6.3.23, 3.A.1.5.-), encoded by CDA90799.1 or CDA91416.1 or CDA89485.1.
- Ala-Ala [extracellular space] + H2O [cytosol] + ATP [cytosol] → ADP [cytosol] + Phosphate [cytosol] + H+ [cytosol] + Ala-Ala [cytosol]. D-alanyl-D-alanine (DalaDala) transport via ABC system (periplasm) (EC 3.6.3.23), encoded by CDA91419.1 or CDA89949.1.
- H2O [cytosol] → H2O [extracellular space]. H2Ot5, no gene assigned.
- fe3 [extracellular space] + H2O [cytosol] + ATP [cytosol] → fe3 [cytosol] + ADP [cytosol] + Phosphate [cytosol] + H+ [cytosol]. ATP phosphohydrolase (ferric-ion-transporting) (EC 3.6.3.30, 7.2.2.e), no gene assigned.
- O2 [extracellular space] ⇌ O2 [cytosol]. O2 transport via diffusion, no gene assigned.
- CO2 [extracellular space] ⇌ CO2 [cytosol]. CO2 transporter via diffusion, no gene assigned.
- H+ [extracellular space] + Adenosine [extracellular space] → H+ [cytosol] + Adenosine [cytosol]. ADNt2r, no gene assigned.
- H+ [extracellular space] + Glycogen [extracellular space] → Glycogen [cytosol] + H+ [cytosol]. Glycogen transport via proton symport, no gene assigned.
- Ca2+ [extracellular space] + H+ [cytosol] → Ca2+ [cytosol] + H+ [extracellular space]. calcium transport in/out via proton antiporter (EC 2.A.19.-.-), no gene assigned.
- Nicotinamide ribonucleotide [extracellular space] → Nicotinamide ribonucleotide [cytosol]. NMN permease (periplasm), no gene assigned.
- 7-8-Diaminononanoate [cytosol] + H+ [cytosol] → H+ [extracellular space] + 7-8-Diaminononanoate [extracellular space]. Transport of 7,8-diaminononanoate, extracellular, no gene assigned.
- H+ [extracellular space] + Deoxyadenosine [extracellular space] → H+ [cytosol] + Deoxyadenosine [cytosol]. Transport of deoxyadenosine, extracellular, no gene assigned.
- 2 H+ [extracellular space] + Dephospho-CoA [extracellular space] → 2 H+ [cytosol] + Dephospho-CoA [cytosol]. Dephospho-CoA transporter, no gene assigned.
- H+ [extracellular space] + Riboflavin [extracellular space] → H+ [cytosol] + Riboflavin [cytosol]. riboflavin transport in via proton symport, no gene assigned.
- H2O [cytosol] + ATP [cytosol] + Heme [extracellular space] → ADP [cytosol] + Phosphate [cytosol] + Heme [cytosol] + H+ [cytosol]. Heme transport via ABC system, no gene assigned.
- L-Tryptophan [extracellular space] + H+ [extracellular space] → L-Tryptophan [cytosol] + H+ [cytosol]. L-tryptophan transport in via proton symport (EC 2.A.3.1.-), no gene assigned.
- NADP [extracellular space] → NADP [cytosol]. NADP transporter, no gene assigned.
- Mn2+ [extracellular space] + H+ [extracellular space] → Mn2+ [cytosol] + H+ [cytosol]. manganese transport in via proton symport (EC 2.A.55.-.-), no gene assigned.
- H+ [extracellular space] + 8-Amino-7-oxononanoate [extracellular space] → H+ [cytosol] + 8-Amino-7-oxononanoate [cytosol]. Transport of 8-amino-7-oxononanoate, extracellular, no gene assigned.
- H+ [extracellular space] + Folate [extracellular space] → H+ [cytosol] + Folate [cytosol]. folate transport via proton simport, no gene assigned.
- 1,2-Diacyl-sn-glycerol dioctadecanoyl [extracellular space] → 1,2-Diacyl-sn-glycerol dioctadecanoyl [cytosol]. 1,2 diacylglycerol transport via flipping (periplasm to cytoplasm, n-C18:0), no gene assigned.
- H2O [cytosol] + ATP [cytosol] + GSH [extracellular space] → ADP [cytosol] + Phosphate [cytosol] + GSH [cytosol] + H+ [cytosol]. Reduced glutathione via ABC system (periplasm) (EC 7.4.2.i), no gene assigned.
- H+ [cytosol] + 2 Cl- [extracellular space] → H+ [extracellular space] + 2 Cl- [cytosol]. Chloride/proton antiport, no gene assigned.
- H+ [cytosol] + fe3 [extracellular space] → H+ [extracellular space] + fe3 [cytosol]. TRANS-RXNBWI-115525, no gene assigned.
- H+ [extracellular space] + Nitrate [cytosol] + Ubiquinol-8 [cytosol] → H2O [cytosol] + Nitrite [cytosol] + Ubiquinone-8 [cytosol]. Nitrate reductase (Ubiquinol-8) (EC 1.7.99.4), no gene assigned.
- Cu2+ [extracellular space] + H2O [cytosol] + ATP [cytosol] → Cu2+ [cytosol] + ADP [cytosol] + Phosphate [cytosol] + H+ [cytosol]. Copper transport via ABC system, encoded by CDA89325.1 or CDA90690.1.
- H2O [cytosol] + ATP [cytosol] + Cu2+ [cytosol] → ADP [cytosol] + Phosphate [cytosol] + Cu2+ [extracellular space] + H+ [cytosol]. Copper-transporting ATPase (EC 3.6.3.-, 3.6.3.4, 3.A.3.-.-), encoded by CDA89325.1 or CDA90690.1.
- L-Arginine [extracellular space] + Ornithine [cytosol] ⇌ Ornithine [extracellular space] + L-Arginine [cytosol]. arginine/ornithine antiporter (periplasm), encoded by CDA92301.1 or CDA91124.1 or CDA92298.1.
- Ornithine [extracellular space] → Ornithine [cytosol]. ornithine transport via diffusion (extracellular to periplasm), no gene assigned.
- Mg [cytosol] ⇌ Mg [extracellular space]. magnesium transport in/out via permease (no H+) (EC 1.A.35.-.-), encoded by CDA90894.1.
- H2O [cytosol] + ATP [cytosol] + Mg [extracellular space] → ADP [cytosol] + Phosphate [cytosol] + H+ [cytosol] + Mg [cytosol]. Mg2+-importing ATPase (EC 3.6.3.2, 7.2.2.m), no gene assigned.
- 2 H+ [cytosol] + Mg [extracellular space] → 2 H+ [extracellular space] + Mg [cytosol]. magnesium (Mg+2) transport in/out via proton antiport (periplasm), no gene assigned.
- cytochrome-aa-red [cytosol] + 0.5 O2 [cytosol] + 4 H+ [cytosol] → cytochrome-aa-ox [cytosol] + H2O [cytosol] + 2 H+ [extracellular space]. cytochrome-aa oxidase (2 protons translocated), no gene assigned.
- Menaquinol 8 [cytosol] + cytochrome-aa-ox [cytosol] → 2 H+ [extracellular space] + Menaquinone 8 [cytosol] + cytochrome-aa-red [cytosol]. cytochrome-aa reductase (menaquinol: 2 protons), no gene assigned.

Subsystem: Transport